AGORA2 Salmonella enterica subsp enterica serovar Enteritidis str SARB17: Bile acid metabolism
Organism: Salmonella enterica subsp enterica serovar Enteritidis str SARB17
3 reactions and 2 genes.

1. Glycodeoxycholate hydrolysis by bile salt hydrolase (EC 3.5.1.24), periplasmatic
   Glycodeoxycholic Acid + H2O → deoxycholic acid + Glycine + H+  (periplasm)

2. rxn03289
   3alpha,7alpha,12alpha,24-Tetrahydroxy-5beta-cholestanoyl-CoA + NAD+ ⇌ 3alpha,7alpha,12alpha-trihydroxy-24-oxo-5beta-cholestan-26-oyl-CoA(4-) + H+ + NADH  (cytosol)
   Genes: SEEERB17_RS29095 or SEEERB17_RS27795

3. Taurodeoxycholate hydrolysis by bile salt hydrolase (EC 3.5.1.24), periplasmatic
   H2O + Taurodeoxycholic acid → deoxycholic acid + Taurine  (periplasm)

Genes: SEEERB17_RS29095, SEEERB17_RS27795